One subsystem of KBase model GCF_001275345.1, a genome-scale metabolic model of Kocuria palustris: 13 reactions and 10 genes.
The model file names no subsystems; reactions are grouped by the subsystem or pathway that their identifiers have in BiGG, VMH, KEGG or MetaCyc, so a group may be only a fragment of its pathway.

- NADPH + H+ + 1-Hydroxy-2-methyl-2-butenyl 4-diphosphate => H2O + NADP + DMAPP in the cytosol. dimethyallyl diphosphate:NADP+ oxidoreductase (EC 1.17.1.2), encoded by KPaMU14_RS02800.
- Isopentenyldiphosphate <=> DMAPP in the cytosol. Isopentenyl-diphosphate delta3-delta2-isomerase (EC 5.3.3.2), encoded by KPaMU14_RS07365 and KPaMU14_RS11115.
- Isopentenyldiphosphate + DMAPP => PPi + H+ + Geranyldiphosphate in the cytosol. Dimethylallyl-diphosphate:isopentenyl-diphosphate (EC 2.5.1.1), encoded by KPaMU14_RS12360 and KPaMU14_RS07270.
- Isopentenyldiphosphate + Geranyldiphosphate => PPi + H+ + Farnesyldiphosphate in the cytosol. Geranyl-diphosphate:isopentenyl-diphosphate geranyltrans-transferase (EC 2.5.1.10), encoded by KPaMU14_RS10190 or (KPaMU14_RS12360 and KPaMU14_RS07270).
- Isopentenyldiphosphate + Farnesyldiphosphate => PPi + H+ + Geranylgeranyl diphosphate in the cytosol. trans,trans-Farnesyl-diphosphate:isopentenyl-diphosphate farnesyltranstransferase (EC 2.5.1.29), encoded by KPaMU14_RS10190 or (KPaMU14_RS12360 and KPaMU14_RS07270).
- 8 Isopentenyldiphosphate + Farnesyldiphosphate => 8 PPi + 8 H+ + Bactoprenyl diphosphate in the cytosol. Undecaprenyl diphosphate synthase (EC 2.5.1.31), no gene assigned.
- NADP + 2-C-methyl-D-erythritol4-phosphate <=> NADPH + H+ + 1-deoxy-D-xylulose5-phosphate in the cytosol. 1-Deoxy-D-xylulose-5-phosphate isomeroreductase (EC 1.1.1.267), encoded by KPaMU14_RS08175.
- NADH + H+ + 1-Hydroxy-2-methyl-2-butenyl 4-diphosphate => H2O + NAD + DMAPP in the cytosol. 1-hydroxy-2-methyl-2-(E)-butenyl 4-diphosphate reductase (dmpp) (EC 1.17.1.2), encoded by KPaMU14_RS02800.
- NADH + H+ + 1-Hydroxy-2-methyl-2-butenyl 4-diphosphate => H2O + NAD + Isopentenyldiphosphate in the cytosol. isopentenyl-diphosphate:NAD+ oxidoreductase (EC 1.17.1.2), encoded by KPaMU14_RS02800.
- CTP + 2-C-methyl-D-erythritol4-phosphate <=> PPi + 4--cytidine5-diphospho-2-C-methyl-D-erythritol in the cytosol. CTP: 2-C-Methyl-D-erythritol 4-phosphate cytidylyltransferase (EC 2.7.7.60), encoded by KPaMU14_RS02115.
- ATP + 4--cytidine5-diphospho-2-C-methyl-D-erythritol <=> ADP + H+ + 2-phospho-4--cytidine5-diphospho-2-C-methyl-D-erythritol in the cytosol. ATP:4-(Cytidine 5'-diphospho)-2-C-methyl-D-erythritol 2-phosphotransferase (EC 2.7.1.148), encoded by KPaMU14_RS09310.
- 2-phospho-4--cytidine5-diphospho-2-C-methyl-D-erythritol <=> CMP + 2-C-methyl-D-erythritol2-4-cyclodiphosphate in the cytosol. 2-Phospho-4-(cytidine 5'-diphospho)-2-C-methyl-D-erythritol CMP-lyase (cyclizing) (EC 4.6.1.12), encoded by KPaMU14_RS02120.
- NADPH + H+ + 1-Hydroxy-2-methyl-2-butenyl 4-diphosphate => H2O + NADP + Isopentenyldiphosphate in the cytosol. isopentenyl-diphosphate:NAD(P)+ oxidoreductase (EC 1.17.1.2), encoded by KPaMU14_RS02800.

Genes: KPaMU14_RS02800, KPaMU14_RS10190, KPaMU14_RS12360, KPaMU14_RS07270, KPaMU14_RS08175, KPaMU14_RS07365, KPaMU14_RS11115, KPaMU14_RS02120, KPaMU14_RS09310, KPaMU14_RS02115

Subsystem: Terpenoid backbone biosynthesis